Path2Models BMID000000141943: Reactions with no subsystem (part 3 of 6)
Organism: Nitrobacter winogradskyi (strain Nb-255 / ATCC 25391)
753 reactions and 581 genes.

232. MNXR63326_i
   H2O + 1D-myo-inositol (2) monophosphate <-> myo-inositol + phosphate  (intracellular)

233. MNXR61938_i, EC 6.5.1.2
   DNA + NAD(+) + (deoxynucleotides)(m) <-> AMP + beta-nicotinamide D-ribonucleotide + (deoxynucleotides)(m)  (intracellular)
   Genes: MetaCyc_GJEG_1084_MONOMER

234. MNXR61937_i, EC 6.5.1.1
   diphosphate(3-) + AMP + deoxyribonucleotide <-> deoxyribonucleotide + ATP + (deoxynucleotides)(m)  (intracellular)
   Genes: MetaCyc_GJEG_359_MONOMER or MetaCyc_GJEG_471_MONOMER

235. MNXR21503_i
   H(+) + NADH(2-) + 3-dehydrocholate <-> isocholate + NAD(+)  (intracellular)

236. MNXR62107_i, EC 1.8.1.-
   H2O + NAD(+) + a primary alcohol <-> H(+) + NADH(2-) + alkyl hydroperoxide  (intracellular)
   Genes: MetaCyc_GJEG_1483_MONOMER or MetaCyc_GJEG_2735_MONOMER

237. MNXR61936_i, EC 1.3.1.76
   2 H(+) + NADH(2-) + sirohydrochlorin <-> H(+) + precorrin-2(7-) + NAD(+)  (intracellular)
   Genes: MetaCyc_GJEG_2812_MONOMER

238. MNXR6043_i, EC 2.1.1.107
   S-adenosyl-L-homocysteine + precorrin-2(7-) <-> S-adenosyl-L-methionine + precorrin-1(8-)  (intracellular)
   Genes: MetaCyc_GJEG_2812_MONOMER

239. S-adenosyl-L-methionine:uroporphyrinogen-III C-methyltransferase (MNXR5475_i), EC 2.1.1.107
   H(+) + S-adenosyl-L-homocysteine + precorrin-1(8-) <-> S-adenosyl-L-methionine + uroporphyrinogen III(8-)  (intracellular)
   Genes: MetaCyc_GJEG_2812_MONOMER
   KEGG R07237

240. MNXR63742_i
   H(+) + S-adenosyl-L-homocysteine + tacrolimus (anhydrous) <-> 31-O-desmethylFK-506 + S-adenosyl-L-methionine  (intracellular)
   Genes: MetaCyc_GJEG_210_MONOMER or MetaCyc_GJEG_1919_MONOMER or MetaCyc_GJEG_1930_MONOMER or MetaCyc_GJEG_2445_MONOMER

241. MNXR24277_i
   S-adenosyl-L-homocysteine + a methylated ribosomal protein L11 <-> S-adenosyl-L-methionine + a non-methylated ribosomal protein L11  (intracellular)
   Genes: MetaCyc_GJEG_2412_MONOMER

242. S-adenosyl-L-methionine:tRNA 5-methylaminomethyl-2-thiouridine methyltransferase (MNXR59168_i), EC 2.1.1.61
   H(+) + S-adenosyl-L-homocysteine + tRNA containing 5-methylaminomethyl-2-thiouridylate <-> S-adenosyl-L-methionine + a tRNA containing 5-aminomethyl-2-thiouridine  (intracellular)
   Genes: MetaCyc_GJEG_620_MONOMER
   KEGG R00601

243. MNXR36762_i, EC 2.1.1.201
   H(+) + 5-methoxy-2-methyl-3-octaprenylhydroquinone + S-adenosyl-L-homocysteine <-> S-adenosyl-L-methionine + 6-methoxy-2-octaprenylhydroquinone  (intracellular)
   Genes: MetaCyc_GJEG_1932_MONOMER

244. MNXR36761_i, EC 1.14.13.-
   H2O + NADP(+) + 6-methoxy-2-octaprenylhydroquinone <-> H(+) + 2-methoxy-6-(all-trans-octaprenyl)phenol + dioxygen + NADPH  (intracellular)
   Genes: MetaCyc_GJEG_80_MONOMER or MetaCyc_GJEG_1533_MONOMER

245. nitrite oxidase (MNXR14666_i)
   2 nitrite + dioxygen <-> 2 nitrate  (intracellular)
   Genes: Nwi_0774 or Nwi_0776 or Nwi_0965 or Nwi_2068
   KEGG R00800

246. MNXR62049_i, EC 1.9.6.1
   nitrite + ferricytochrome <-> nitrate + ferrocytochrome  (intracellular)
   Genes: MetaCyc_GJEG_797_MONOMER or MetaCyc_GJEG_798_MONOMER

247. MNXR52426_i, EC 1.7.5.1
   2 H(+) + nitrite + H2O + a menaquinone <-> 2 H(+) + nitrate + a menaquinol  (intracellular)
   Genes: MetaCyc_GJEG_797_MONOMER or MetaCyc_GJEG_798_MONOMER

248. MNXR52452_i, EC 1.1.5.4
   a menaquinol + oxaloacetate <-> a menaquinone + (S)-malate  (intracellular)

249. MNXR52112_i, EC 1.3.5.4
   succinate(2-) + a menaquinone <-> a menaquinol + fumarate(2-)  (intracellular)
   Genes: MetaCyc_GJEG_2850_MONOMER

250. MNXR63934_i, EC 1.3.5.3
   protoporphyrinogen(2-) + 3 a menaquinone <-> 3 a menaquinol + Protoporphyrin  (intracellular)

251. MNXR22505_i, EC 4.3.2.1
   L-canavanine + fumarate(2-) <-> canavaninosuccinate  (intracellular)
   Genes: MetaCyc_GJEG_734_MONOMER

252. MNXR20784_i, EC 6.3.4.5
   H(+) + canavaninosuccinate + diphosphate(3-) + AMP <-> O-ureidohomoserine + ATP + L-aspartate(1-)  (intracellular)
   Genes: MetaCyc_GJEG_2853_MONOMER

253. R09996 (MNXR21517_i)
   dioxygen + dinitrogen <-> 2 nitric oxide  (intracellular)
   KEGG R09996

254. MNXR63083_i, EC 1.7.2.-
   3 H(+) + a reduced c-type cytochrome + nitric oxide <-> ferricytochrome c + hydroxylamine  (intracellular)

255. MNXR61976_i, EC 1.7.2.-
   H2O + 2 ferricytochrome c + hydroxylamine <-> 5 H(+) + nitrite + 2 a reduced c-type cytochrome  (intracellular)

256. MNXR63084_i
   a reduced c-type cytochrome + an oxidized cytochrome c554 <-> a reduced cytochrome c554 + ferricytochrome c  (intracellular)

257. MNXR61914_i, EC 1.9.3.1
   2 H2O + 4 ferricytochrome c <-> 4 a reduced c-type cytochrome + dioxygen  (intracellular)
   Genes: MetaCyc_GJEG_227_MONOMER or MetaCyc_GJEG_228_MONOMER or MetaCyc_GJEG_232_MONOMER or MetaCyc_GJEG_781_MONOMER or MetaCyc_GJEG_782_MONOMER or MetaCyc_GJEG_786_MONOMER or MetaCyc_GJEG_790_MONOMER or MetaCyc_GJEG_2356_MONOMER or MetaCyc_GJEG_2357_MONOMER

258. MNXR62554_i, EC 1.7.2.4
   H2O + 2 ferricytochrome c + dinitrogen <-> 2 H(+) + 2 a reduced c-type cytochrome + dinitrogen oxide  (intracellular)

259. MNXR62050_i, EC 1.7.2.5
   H2O + 2 ferricytochrome c + dinitrogen oxide <-> 2 H(+) + 2 a reduced c-type cytochrome + 2 nitric oxide  (intracellular)

260. MNXR61915_i, EC 1.11.1.5
   2 H2O + 2 ferricytochrome c <-> 2 a reduced c-type cytochrome + hydrogen peroxide  (intracellular)
   Genes: MetaCyc_GJEG_964_MONOMER

261. MNXR61920_i, EC 1.1.2.4
   2 H(+) + 2 a reduced c-type cytochrome + pyruvate <-> 2 ferricytochrome c + (R)-lactate  (intracellular)
   Genes: MetaCyc_GJEG_2629_MONOMER or MetaCyc_GJEG_2630_MONOMER or MetaCyc_GJEG_2747_MONOMER

262. MNXR62051_i, EC 1.7.2.1
   H2O + nitric oxide + ferricytochrome c <-> 2 H(+) + nitrite + a reduced c-type cytochrome  (intracellular)
   Genes: MetaCyc_GJEG_2697_MONOMER

263. MNXR61471_i, EC 1.7.2.2
   7 H(+) + nitrite + 6 a reduced c-type cytochrome <-> NH4(+) + 2 H2O + 6 ferricytochrome c  (intracellular)

264. Monocarboxylic acid amide amidohydrolase (MNXR35946_i), EC 3.5.1.4
   H2O + monocarboxylic acid amide <-> H(+) + NH4(+) + fatty acid anion  (intracellular)
   Genes: MetaCyc_GJEG_2040_MONOMER or MetaCyc_GJEG_2320_MONOMER
   KEGG R03909

265. Alkanal,reduced-FMN:oxygen oxidoreductase (1-hydroxylating, luminescing) (MNXR59497_i), EC 1.14.14.3
   2 H(+) + H2O + hnu + flavin mononucleotide + fatty acid anion <-> FMNH2 + aldehyde + dioxygen  (intracellular)
   Genes: MetaCyc_GJEG_2113_MONOMER
   KEGG R03536

266. MNXR63782_i, EC 1.4.3.4
   H2O + dioxygen + monoamine <-> hydrogen peroxide + aldehyde + an alkylamine  (intracellular)
   Genes: MetaCyc_GJEG_500_MONOMER

267. MNXR55404_i, EC 1.14.14.5
   H(+) + H2O + glycolaldehyde + flavin mononucleotide + HSO(3)(-) <-> 2-hydroxyethane-1-sulfonate + FMNH2 + dioxygen  (intracellular)
   Genes: MetaCyc_GJEG_701_MONOMER

268. MNXR55407_i, EC 1.14.14.5
   H(+) + butanal + H2O + flavin mononucleotide + HSO(3)(-) <-> FMNH2 + dioxygen + butane-1-sulfonate  (intracellular)

269. MNXR19333_i, EC 1.13.12.16
   nitroethane + dioxygen <-> nitrite + acetaldehyde + MNXM9214_i  (intracellular)
   Genes: MetaCyc_GJEG_3053_MONOMER

270. MNXR1047_i, EC 1.11.1.6
   2 H2O + acetaldehyde <-> hydrogen peroxide + ethanol  (intracellular)
   Genes: MetaCyc_GJEG_30_MONOMER

271. MNXR22261_i, EC 1.4.3.19
   H(+) + 2-iminoacetate + hydrogen peroxide <-> glycine + dioxygen  (intracellular)
   Genes: MetaCyc_GJEG_2325_MONOMER

272. MNXR61836_i, EC 2.3.1.37
   H(+) + glycine + succinyl-CoA <-> CoA + CO(2) + 5-aminolevulinate  (intracellular)
   Genes: MetaCyc_GJEG_246_MONOMER

273. MNXR11510_i, EC 6.3.4.6
   2 H(+) + urea-1-carboxylate + ADP + phosphate <-> urea + CO(2) + H2O + ATP  (intracellular)

274. MNXR7076_i, EC 4.1.1.68
   H(+) + (3E)-5-oxopent-3-ene-1,2,5-tricarboxylate <-> CO(2) + 2-oxohept-3-enedioate  (intracellular)
   Genes: MetaCyc_GJEG_1085_MONOMER

275. MNXR61462_i, EC 1.2.2.4
   2 H(+) + 2 ferrocytochrome b-561 + CO(2) <-> 2 ferricytochrome b-561 + H2O + carbon monoxide  (intracellular)
   Genes: MetaCyc_GJEG_2249_MONOMER

276. MNXR61853_i, EC 2.3.1.169
   CoA + a [methyl-Co(III) corrinoid Fe-S protein] + carbon monoxide <-> acetyl-CoA(4-) + a [Co(I) corrinoid Fe-S protein]  (intracellular)

277. MNXR20546_i, EC 2.1.1.258
   5-methyltetrahydrofolate(2-) + a [Co(I) corrinoid Fe-S protein] <-> (6S)-5,6,7,8-tetrahydrofolate + a [methyl-Co(III) corrinoid Fe-S protein]  (intracellular)

278. R09093 (MNXR18591_i)
   (6R)-5,10-methylenetetrahydrofolate + H2O <-> formaldehyde + (6S)-5,6,7,8-tetrahydrofolate  (intracellular)
   KEGG R09093

279. methanol:hydrogen-peroxide oxidoreductase (MNXR4427_i), EC 1.11.1.21, 1.11.1.6, 1.11.1.7
   2 H2O + formaldehyde <-> methanol + hydrogen peroxide  (intracellular)
   Genes: Nwi_0030
   KEGG R00602

280. MNXR62022_i, EC 3.1.1.61
   methanol + peptidyl-glutamate <-> a protein-L-glutamate--O5-methyl-ester + H2O  (intracellular)
   Genes: MetaCyc_GJEG_533_MONOMER or MetaCyc_GJEG_534_MONOMER

281. MNXR61903_i, EC 2.1.1.80
   S-adenosyl-L-methionine + peptidyl-glutamate <-> a protein-L-glutamate--O5-methyl-ester + S-adenosyl-L-homocysteine  (intracellular)
   Genes: MetaCyc_GJEG_535_MONOMER

282. MNXR19339_i, EC 2.1.1.100
   S-adenosyl-L-homocysteine + a protein c-terminal s-farnesyl-l-cysteine methyl ester <-> S-adenosyl-L-methionine + a protein c-terminal S-farnesyl-L-cysteine  (intracellular)
   Genes: MetaCyc_GJEG_1856_MONOMER

283. MNXR62447_i, EC 3.4.24.84
   a peptide + a protein c-terminal S-farnesyl-L-cysteine <-> a protein S-farnesyl-L-cysteine  (intracellular)
   Genes: MetaCyc_GJEG_192_MONOMER

284. MNXR24120_i, EC 2.4.99.17
   2 H(+) + an epoxyqueuosine34 in tRNA + adenine + L-methionine zwitterion <-> a 7-aminomethyl-7-deazaguanosine34 in tRNA + S-adenosyl-L-methionine  (intracellular)
   Genes: MetaCyc_GJEG_1831_MONOMER

285. MNXR63854_i, EC 2.4.2.29
   7-ammoniomethyl-7-deazaguanine + a guanine34 in tRNA <-> a 7-aminomethyl-7-deazaguanosine34 in tRNA + guanine  (intracellular)
   Genes: MetaCyc_GJEG_1830_MONOMER

286. MNXR62085_i, EC 2.4.2.29
   H(+) + queuine + a guanine34 in tRNA <-> guanine + queuosine at position 34 of a tRNA  (intracellular)
   Genes: MetaCyc_GJEG_1830_MONOMER

287. MNXR49556_i
   an epoxyqueuosine34 in tRNA <-> queuosine at position 34 of a tRNA  (intracellular)

288. S-Adenosyl-L-methionine:histone-L-lysine N6-methyltransferase (MNXR37151_i), EC 2.1.1.43
   H(+) + histone N6-methyl-L-lysine + S-adenosyl-L-homocysteine <-> S-adenosyl-L-methionine + histone-L-lysine  (intracellular)
   Genes: MetaCyc_GJEG_2203_MONOMER
   KEGG R03938

289. S-Adenosyl-L-methionine:unsaturated-phospholipid methyltransferase (cyclizing) (MNXR19362_i), EC 2.1.1.79
   H(+) + S-adenosyl-L-homocysteine + a phospholipid cyclopropane fatty acid <-> a phospholipid olefinic fatty acid + S-adenosyl-L-methionine  (intracellular)
   Genes: MetaCyc_GJEG_2051_MONOMER
   KEGG R03411

290. R02961 (MNXR19359_i), EC 2.1.1.72
   H(+) + DNA-6-Methyl-Amino-Purines + S-adenosyl-L-homocysteine <-> DNA-Adenines + S-adenosyl-L-methionine  (intracellular)
   Genes: MetaCyc_GJEG_274_MONOMER or MetaCyc_GJEG_383_MONOMER or MetaCyc_GJEG_868_MONOMER or MetaCyc_GJEG_1277_MONOMER or MetaCyc_GJEG_1574_MONOMER or MetaCyc_GJEG_2571_MONOMER or MetaCyc_GJEG_2652_MONOMER
   KEGG R02961

291. MNXR23725_i, EC 2.1.1.64
   H(+) + S-adenosyl-L-homocysteine + ubiquinol-10 <-> S-adenosyl-L-methionine + 3-demethylubiquinol-10  (intracellular)
   Genes: MetaCyc_GJEG_388_MONOMER

292. MNXR1632_i, EC 2.1.1.64
   H(+) + S-adenosyl-L-homocysteine + ubiquinol-8 <-> S-adenosyl-L-methionine + 3-demethylubiquinol-8  (intracellular)
   Genes: MetaCyc_GJEG_707_MONOMER or MetaCyc_GJEG_388_MONOMER

293. MNXR62055_i, EC 1.14.-.-
   H2O + 3-demethylubiquinol-8 + an oxidized electron acceptor <-> 5-methoxy-2-methyl-3-octaprenylhydroquinone + AH2 + dioxygen  (intracellular)
   Genes: MetaCyc_GJEG_80_MONOMER

294. MNXR62687_i, EC 1.3.99.-
   3-oxo-24-ethyl-cholest-4,24-dien-26-oyl-CoA + AH2 <-> 3-oxo-24-ethyl-cholest-4-en-26-oyl-CoA + an oxidized electron acceptor  (intracellular)

295. MNXR22363_i, EC 6.2.1.-
   2 H(+) + 3-oxo-24-ethyl-cholest-4-en-26-oate + CoA + ATP <-> 3-oxo-24-ethyl-cholest-4-en-26-oyl-CoA + diphosphate(3-) + AMP  (intracellular)

296. Deoxynucleoside triphosphate:DNA deoxynucleotidyltransferase (MNXR59141_i), EC 2.7.7.31, 2.7.7.49, 2.7.7.7
   2'-deoxyribonucleoside triphosphate + DNA <-> diphosphate(3-) + DNA  (intracellular)
   Genes: MetaCyc_GJEG_94_MONOMER or MetaCyc_GJEG_1706_MONOMER or MetaCyc_GJEG_2_MONOMER or MetaCyc_GJEG_106_MONOMER or MetaCyc_GJEG_363_MONOMER or MetaCyc_GJEG_375_MONOMER or MetaCyc_GJEG_1454_MONOMER or MetaCyc_GJEG_1488_MONOMER or MetaCyc_GJEG_1895_MONOMER or MetaCyc_GJEG_2298_MONOMER or MetaCyc_GJEG_2911_MONOMER or MetaCyc_GJEG_259_MONOMER or MetaCyc_GJEG_314_MONOMER or MetaCyc_GJEG_372_MONOMER or MetaCyc_GJEG_492_MONOMER or MetaCyc_GJEG_659_MONOMER or MetaCyc_GJEG_679_MONOMER or MetaCyc_GJEG_802_MONOMER or MetaCyc_GJEG_859_MONOMER or MetaCyc_GJEG_886_MONOMER or MetaCyc_GJEG_891_MONOMER or MetaCyc_GJEG_893_MONOMER or MetaCyc_GJEG_1040_MONOMER or MetaCyc_GJEG_1119_MONOMER or MetaCyc_GJEG_1165_MONOMER or MetaCyc_GJEG_1316_MONOMER or MetaCyc_GJEG_1319_MONOMER or MetaCyc_GJEG_1322_MONOMER or MetaCyc_GJEG_1518_MONOMER or MetaCyc_GJEG_1569_MONOMER or MetaCyc_GJEG_1748_MONOMER or MetaCyc_GJEG_1970_MONOMER or MetaCyc_GJEG_1984_MONOMER or MetaCyc_GJEG_2003_MONOMER or MetaCyc_GJEG_2086_MONOMER or MetaCyc_GJEG_2124_MONOMER or MetaCyc_GJEG_2141_MONOMER or MetaCyc_GJEG_2177_MONOMER or MetaCyc_GJEG_2268_MONOMER or MetaCyc_GJEG_2372_MONOMER or MetaCyc_GJEG_2403_MONOMER or MetaCyc_GJEG_2452_MONOMER or MetaCyc_GJEG_2479_MONOMER or MetaCyc_GJEG_2714_MONOMER or MetaCyc_GJEG_2723_MONOMER or MetaCyc_GJEG_2868_MONOMER or MetaCyc_GJEG_2869_MONOMER or MetaCyc_GJEG_2901_MONOMER or MetaCyc_GJEG_2916_MONOMER or MetaCyc_GJEG_2917_MONOMER or MetaCyc_GJEG_2930_MONOMER or MetaCyc_GJEG_2950_MONOMER or MetaCyc_GJEG_2968_MONOMER or MetaCyc_GJEG_2969_MONOMER or MetaCyc_GJEG_2992_MONOMER or MetaCyc_GJEG_3140_MONOMER or MetaCyc_GJEG_3153_MONOMER or MetaCyc_GJEG_3160_MONOMER or MetaCyc_GJEG_3166_MONOMER
   KEGG R00379

297. MNXR36914_i, EC 3.2.2.23
   DNA + 2,6-diamino-5-formamido-4-hydroxypyrimidine <-> a DNA containing ring-opened 7-methylguanine + H2O  (intracellular)
   Genes: MetaCyc_GJEG_40_MONOMER

298. MNXR61655_i, EC 3.1.26.4
   H2O + a RNA-DNA hybrid <-> DNA + a nucleoside monophosphate  (intracellular)
   Genes: MetaCyc_GJEG_2736_MONOMER or MetaCyc_GJEG_2647_MONOMER

299. MNXR38002_i, EC 3.1.13.5
   a tRNA precursor with a short 3' extension <-> an uncharged tRNA + a nucleoside monophosphate  (intracellular)
   Genes: MetaCyc_GJEG_1618_MONOMER

300. MNXR24308_i, EC 3.1.26.5
   a tRNA precursor with a 5' extension <-> a single-stranded RNA + an uncharged tRNA  (intracellular)
   Genes: MetaCyc_GJEG_3128_MONOMER

301. MNXR19665_i, EC 3.1.26.5
   a tRNA precursor with a 5' extension and a short 3' extension <-> a single-stranded RNA + a tRNA precursor with a short 3' extension  (intracellular)
   Genes: MetaCyc_GJEG_3128_MONOMER

302. MNXR19663_i, EC 3.1.26.3
   RNase III mRNA processing substrate <-> RNase III processing product mRNA + 2 a single-stranded RNA  (intracellular)
   Genes: MetaCyc_GJEG_1956_MONOMER

303. MNXR38000_i, EC 2.7.7.56
   ribonucleoside diphosphate + an uncharged tRNA <-> a tRNA precursor with a short 3' extension + phosphate  (intracellular)
   Genes: MetaCyc_GJEG_196_MONOMER

304. MNXR61640_i, EC 3.1.13.5
   a nucleoside monophosphate + polynucleotide <-> a tRNA precursor  (intracellular)
   Genes: MetaCyc_GJEG_1618_MONOMER

305. MNXR38001_i, EC 3.1.13.5
   a tRNA precursor with a 5' extension and a short 3' extension <-> a tRNA precursor with a 5' extension + a nucleoside monophosphate  (intracellular)
   Genes: MetaCyc_GJEG_1618_MONOMER

306. MNXR37999_i, EC 2.7.7.56
   ribonucleoside diphosphate + a tRNA precursor with a 5' extension <-> a tRNA precursor with a 5' extension and a short 3' extension + phosphate  (intracellular)
   Genes: MetaCyc_GJEG_196_MONOMER

307. MNXR24313_i, EC 3.1.26.12
   a polycistronic tRNA precursor <-> a tRNA precursor with a 5' extension and a short 3' extension + a polycistronic tRNA precursor  (intracellular)

308. MNXR37998_i, EC 3.1.13.1
   a tRNA precursor with a 5' extension and a long 3' trailer <-> a tRNA precursor with a 5' extension and a short 3' extension + a nucleoside monophosphate  (intracellular)
   Genes: MetaCyc_GJEG_1744_MONOMER

309. MNXR61637_i, EC 3.1.11.6
   H2O + single-stranded DNA <-> a single-stranded oligodeoxyribonucleotide + a nucleoside monophosphate  (intracellular)
   Genes: MetaCyc_GJEG_652_MONOMER or MetaCyc_GJEG_2602_MONOMER

310. MNXR36846_i, EC 3.1.11.2
   DNA <-> DNA + a nucleoside monophosphate  (intracellular)
   Genes: MetaCyc_GJEG_86_MONOMER or MetaCyc_GJEG_1845_MONOMER

311. MNXR37944_i, EC 3.1.13.1
   a tRNA precursor with a 5' extension and a long 3' trailer <-> a tRNA precursor with a 5' extension + a nucleoside monophosphate  (intracellular)
   Genes: MetaCyc_GJEG_1744_MONOMER

312. MNXR38004_i, EC 3.1.13.1
   a nucleoside monophosphate <-> mutated tRNA  (intracellular)
   Genes: MetaCyc_GJEG_1744_MONOMER

313. MNXR36848_i, EC 3.1.13.1
   a nucleoside monophosphate <-> RNase II degradation substrate mRNA  (intracellular)
   Genes: MetaCyc_GJEG_1744_MONOMER

314. MNXR36946_i, EC 3.6.1.19
   H2O + ribonucleoside triphosphate <-> H(+) + diphosphate(3-) + a nucleoside monophosphate  (intracellular)
   Genes: MetaCyc_GJEG_195_MONOMER or MetaCyc_GJEG_1477_MONOMER

315. MNXR20434_i, EC 2.7.7.42
   ATP + a glutamine synthase <-> diphosphate(3-) + adenylyl-glutamine synthase  (intracellular)
   Genes: MetaCyc_GJEG_1221_MONOMER

316. GTP:GTP guanylyltransferase (MNXR8828_i), EC 2.7.7.65
   2 diphosphate(3-) + c-di-GMP(2-) <-> 2 GTP  (intracellular)
   Genes: MetaCyc_GJEG_511_MONOMER or MetaCyc_GJEG_1689_MONOMER or MetaCyc_GJEG_2474_MONOMER or MetaCyc_GJEG_2766_MONOMER or MetaCyc_GJEG_2947_MONOMER
   KEGG R08057

317. MNXR24017_i, EC 2.7.7.73
   diphosphate(3-) + a carboxy-adenylated-[ThiS sulfur-carrier protein] <-> a ThiS sulfur-carrier protein + ATP  (intracellular)

318. MNXR24802_i, EC 2.8.1.10
   2-iminoacetate + 1-deoxy-D-xylulose 5-phosphate(2-) + a thiocarboxy-adenylated-[ThiS-Protein] <-> a ThiS sulfur-carrier protein + 2 H2O + (R,Z)- 2-(2-carboxy-4-methylthiazol-5(2H)-ylidene)ethyl phosphate  (intracellular)
   Genes: MetaCyc_GJEG_2515_MONOMER

319. MNXR62641_i, EC 2.5.1.3
   2 H(+) + 2-Methyl-4-amino-5-hydroxymethylpyrimidine diphosphate + (R,Z)- 2-(2-carboxy-4-methylthiazol-5(2H)-ylidene)ethyl phosphate <-> diphosphate(3-) + CO(2) + thiamine(1+) monophosphate(2-)  (intracellular)
   Genes: MetaCyc_GJEG_2516_MONOMER

320. MNXR63796_i, EC 2.3.1.41
   H(+) + a dodecanoyl-[acp] + malonyl-CoA <-> CoA + CO(2) + a 3-oxo-myristoyl-[acp]  (intracellular)
   Genes: MetaCyc_GJEG_33_MONOMER or MetaCyc_GJEG_635_MONOMER or MetaCyc_GJEG_1265_MONOMER or MetaCyc_GJEG_1266_MONOMER or MetaCyc_GJEG_1431_MONOMER or MetaCyc_GJEG_1717_MONOMER or MetaCyc_GJEG_2343_MONOMER or MetaCyc_GJEG_2733_MONOMER

321. MNXR23878_i, EC 1.1.1.100
   H(+) + NADPH + a 3-oxo-myristoyl-[acp] <-> NADP(+) + an (3R)-3-hydroxymyristoyl-[acp]  (intracellular)

322. MNXR23879_i, EC 4.2.1.59
   H2O + a trans tetradec-2-enoyl-[acp] <-> an (3R)-3-hydroxymyristoyl-[acp]  (intracellular)
   Genes: MetaCyc_GJEG_1267_MONOMER or MetaCyc_GJEG_1884_MONOMER or MetaCyc_GJEG_635_MONOMER or MetaCyc_GJEG_2343_MONOMER or MetaCyc_GJEG_2733_MONOMER

323. MNXR38095_i, EC 2.3.1.129
   UDP-N-acetyl-alpha-D-glucosamine(2-) + an (3R)-3-hydroxymyristoyl-[acp] <-> UDP-3-O-[(3R)-3-hydroxytetradecanoyl]-N-acetyl-alpha-D-glucosamine + holo-[acyl-carrier protein]  (intracellular)
   Genes: MetaCyc_GJEG_1883_MONOMER or MetaCyc_GJEG_1885_MONOMER or MetaCyc_GJEG_3154_MONOMER

324. MNXR37202_i, EC 2.3.1.-
   (KDO)2-(palmitoleoyl-myristoyl)-lipid A + holo-[acyl-carrier protein] <-> a myristoyl-[acp] + (KDO)2-(palmitoleoyl)-lipid IVA  (intracellular)

325. MNXR23880_i, EC 1.3.1.39
   H(+) + NADPH + a trans tetradec-2-enoyl-[acp] <-> NADP(+) + a myristoyl-[acp]  (intracellular)
   Genes: MetaCyc_GJEG_635_MONOMER or MetaCyc_GJEG_2343_MONOMER or MetaCyc_GJEG_2733_MONOMER

326. MNXR63797_i, EC 2.3.1.41
   H(+) + a myristoyl-[acp] + malonyl-CoA <-> CoA + CO(2) + a 3-oxo-palmitoyl-[acp]  (intracellular)
   Genes: MetaCyc_GJEG_33_MONOMER or MetaCyc_GJEG_635_MONOMER or MetaCyc_GJEG_1265_MONOMER or MetaCyc_GJEG_1266_MONOMER or MetaCyc_GJEG_1431_MONOMER or MetaCyc_GJEG_1717_MONOMER or MetaCyc_GJEG_2343_MONOMER or MetaCyc_GJEG_2733_MONOMER

327. MNXR23882_i, EC 1.1.1.100
   H(+) + NADPH + a 3-oxo-palmitoyl-[acp] <-> an (R)-3-hydroxypalmitoyl-[acp] + NADP(+)  (intracellular)

328. MNXR20008_i, EC 4.2.1.59
   H2O + a trans hexadecenoyl-[acp] <-> an (R)-3-hydroxypalmitoyl-[acp]  (intracellular)

329. NADPH2:quinone oxidoreductase (MNXR35716_i), EC 1.6.5.5
   a quinone + NADPH <-> NADP(+) + semiquinone  (intracellular)
   Genes: MetaCyc_GJEG_1530_MONOMER or MetaCyc_GJEG_2800_MONOMER
   KEGG R02364

330. MNXR61626_i, EC 1.1.1.157
   H(+) + NADPH + acetoacetyl-CoA <-> (S)-3-hydroxybutanoyl-CoA(4-) + NADP(+)  (intracellular)
   Genes: MetaCyc_GJEG_775_MONOMER

331. squalene synthase (MNXR55919_i), EC 2.5.1.21
   H(+) + 2 Farnesyl diphosphate + NADPH <-> 2 diphosphate(3-) + squalene + NADP(+)  (intracellular)
   Genes: MetaCyc_GJEG_1799_MONOMER or MetaCyc_GJEG_2314_MONOMER or MetaCyc_GJEG_2315_MONOMER
   KEGG R06223

332. MNXR23861_i, EC 1.1.1.100
   H(+) + NADPH + an acetoacetyl-[acp] <-> NADP(+) + a (R)-3-hydroxybutanoyl-[acp]  (intracellular)
   Genes: MetaCyc_GJEG_487_MONOMER or MetaCyc_GJEG_498_MONOMER or MetaCyc_GJEG_635_MONOMER or MetaCyc_GJEG_1606_MONOMER or MetaCyc_GJEG_1719_MONOMER or MetaCyc_GJEG_2058_MONOMER or MetaCyc_GJEG_2343_MONOMER or MetaCyc_GJEG_2353_MONOMER or MetaCyc_GJEG_2438_MONOMER or MetaCyc_GJEG_2733_MONOMER

333. MNXR20006_i, EC 4.2.1.59
   H2O + a crotonyl-[acp] <-> a (R)-3-hydroxybutanoyl-[acp]  (intracellular)
   Genes: MetaCyc_GJEG_635_MONOMER or MetaCyc_GJEG_2343_MONOMER or MetaCyc_GJEG_2733_MONOMER

334. RXN3O-5293
   a stearoyl-[acp] + NADP(+) <-> a trans-octadec-2-enoyl-[acp] + NADPH + H(+)  (intracellular)
   Genes: MetaCyc_GJEG_32_MONOMER or MetaCyc_GJEG_635_MONOMER or MetaCyc_GJEG_2343_MONOMER or MetaCyc_GJEG_2733_MONOMER

335. MNXR23934_i, EC 1.3.1.9
   H(+) + NADH(2-) + a trans-octadec-2-enoyl-[acp] <-> a stearoyl-[acp] + NAD(+)  (intracellular)

336. MNXR63775_i, EC 3.1.2.14
   H2O + a stearoyl-[acp] <-> H(+) + stearate + holo-[acyl-carrier protein]  (intracellular)

337. MNXR37201_i, EC 2.3.1.-
   holo-[acyl-carrier protein] + Kdo2-lipid A(6-) <-> (KDO)2-(lauroyl)-lipid IVA + a myristoyl-[acp]  (intracellular)

338. MNXR37885_i, EC 2.3.1.41
   CO(2) + a 3-oxo-palmitoyl-[acp] + holo-[acyl-carrier protein] <-> a myristoyl-[acp] + a malonyl-[acp]  (intracellular)

339. MNXR23953_i, EC 1.3.1.9
   H(+) + NADH(2-) + a trans tetradec-2-enoyl-[acp] <-> a myristoyl-[acp] + NAD(+)  (intracellular)

340. MNXR22092_i, EC 1.18.1.3
   H(+) + a reduced 2[4Fe-4s] ferredoxin + NAD(+) <-> NADH(2-) + an oxidized 2[4Fe-4s] ferredoxin  (intracellular)
   Genes: MetaCyc_GJEG_587_MONOMER or MetaCyc_GJEG_738_MONOMER

341. MNXR20352_i, EC 1.18.1.3
   H(+) + 2 a reduced [2Fe-2S] ferredoxin + NAD(+) <-> NADH(2-) + 2 an oxidized [2Fe-2S] ferredoxin  (intracellular)
   Genes: MetaCyc_GJEG_587_MONOMER or MetaCyc_GJEG_738_MONOMER

342. MNXR24084_i, EC 1.14.13.1
   2 H(+) + NADH(2-) + 4-chlorosalicylate + dioxygen <-> CO(2) + H2O + 4-chlorocatechol + NAD(+)  (intracellular)
   Genes: MetaCyc_GJEG_2224_MONOMER

343. MNXR24085_i, EC 1.14.13.1
   2 H(+) + NADH(2-) + 5-chlorosalicylate + dioxygen <-> CO(2) + H2O + 4-chlorocatechol + NAD(+)  (intracellular)
   Genes: MetaCyc_GJEG_2224_MONOMER

344. MNXR62231_i
   2-Hydroxymuconate semialdehyde + CO(2) <-> H(+) + H(+) + 2-hydroxy-5-carboxymuconate-6-semialdehyde  (intracellular)

345. MNXR21085_i
   H(+) + 2-hydroxy-5-carboxymuconate-6-semialdehyde <-> 3,4-dihydroxybenzoate + dioxygen  (intracellular)

346. superoxide:superoxide oxidoreductase (MNXR4893_i), EC 1.15.1.1
   2 H(+) + 2 superoxide <-> hydrogen peroxide + dioxygen  (intracellular)
   Genes: MetaCyc_GJEG_934_MONOMER or MetaCyc_GJEG_2846_MONOMER
   KEGG R00275

347. catechol:oxygen oxidoreductase (MNXR7601_i), EC 1.10.3.1, 1.14.18.1
   2 H2O + 2 1,2-benzoquinone <-> 2 catechol + dioxygen  (intracellular)
   Genes: MetaCyc_GJEG_989_MONOMER
   KEGG R00058

348. MNXR23209_i, EC 1.10.3.1
   2 H2O + 2 3-(2-propenoic acid)-o-benzoquinone <-> dioxygen + 2 cis-caffeate  (intracellular)
   Genes: MetaCyc_GJEG_989_MONOMER

349. (S)-2-Hydroxy-acid:oxygen 2-oxidoreductase (MNXR14788_i), EC 1.1.3.15
   hydrogen peroxide + a 2-oxocarboxylate <-> a (2S)-2-hydroxycarboxylate + dioxygen  (intracellular)
   Genes: MetaCyc_GJEG_721_MONOMER
   KEGG R01341

350. MNXR20832_i, EC 1.14.13.1
   2 H(+) + NADH(2-) + 5-methylsalicylate + dioxygen <-> CO(2) + H2O + NAD(+) + 4-methylcatechol  (intracellular)
   Genes: MetaCyc_GJEG_2224_MONOMER

351. MNXR63792_i, EC 2.3.1.41
   H(+) + a butyryl-[acp] + malonyl-CoA <-> CoA + CO(2) + a 3-oxo-hexanoyl-[acp]  (intracellular)
   Genes: MetaCyc_GJEG_33_MONOMER or MetaCyc_GJEG_635_MONOMER or MetaCyc_GJEG_1265_MONOMER or MetaCyc_GJEG_1266_MONOMER or MetaCyc_GJEG_1431_MONOMER or MetaCyc_GJEG_1717_MONOMER or MetaCyc_GJEG_2343_MONOMER or MetaCyc_GJEG_2733_MONOMER

352. MNXR23864_i, EC 1.1.1.100
   H(+) + NADPH + a 3-oxo-hexanoyl-[acp] <-> an (R)-3-hydroxyhexanoyl-[acp] + NADP(+)  (intracellular)
   Genes: MetaCyc_GJEG_487_MONOMER or MetaCyc_GJEG_498_MONOMER or MetaCyc_GJEG_635_MONOMER or MetaCyc_GJEG_1606_MONOMER or MetaCyc_GJEG_1719_MONOMER or MetaCyc_GJEG_2058_MONOMER or MetaCyc_GJEG_2343_MONOMER or MetaCyc_GJEG_2353_MONOMER or MetaCyc_GJEG_2438_MONOMER or MetaCyc_GJEG_2733_MONOMER

353. MNXR23865_i, EC 4.2.1.59
   H2O + a trans hex-2-enoyl-[acp] <-> an (R)-3-hydroxyhexanoyl-[acp]  (intracellular)

354. MNXR23883_i, EC 1.3.1.39
   H(+) + NADPH + a trans hexadecenoyl-[acp] <-> a palmitoyl-[acp] + NADP(+)  (intracellular)
   Genes: MetaCyc_GJEG_635_MONOMER or MetaCyc_GJEG_2343_MONOMER or MetaCyc_GJEG_2733_MONOMER